N-Glycan Degradation in an organism or community that the file does not name
Subsystem of BC07_57 (blhansen/GEM_method_review), a genome-scale metabolic model of an organism or community that the file does not name. It holds 8 reactions and 10 genes.
The model file names no subsystems; reactions are grouped by the subsystem or pathway that their identifiers have in BiGG, VMH, KEGG or MetaCyc, so a group may be only a fragment of its pathway.

1. alpha-fucosidase, lysosomal
   water + PA6 → L-fucose + de-Fuc form of PA6  (lysosome)
   Genes: HGNC:4006

2. glycosylasparaginase, lysosomal
   water + de-Fuc form of PA6 → protein-linked asparagine residue (N-glycosylation site) + de-Fuc form of PA6 (w/o peptide linkage)  (lysosome)
   Genes: HGNC:318

3. endo-beta-N-acetylglucosaminidase, lysosomal
   water + de-Fuc form of PA6 (w/o peptide linkage) → aldehydo-N-acetyl-D-glucosamine + de-Fuc, reducing GlcNAc removed form of PA6 (w/o peptide linkage)  (lysosome)

4. sialidase, lysosomal
   2 water + de-Fuc, reducing GlcNAc removed form of PA6 (w/o peptide linkage) → 2 N-acetylneuraminate + de-Fuc, reducing GlcNAc removed, de-Sia form of PA6 (w/o peptide linkage)  (lysosome)
   Genes: HGNC:4122 and HGNC:4298 and HGNC:7758 and HGNC:9251

5. beta-galactosidase, lysosomal
   2 water + de-Fuc, reducing GlcNAc removed, de-Sia form of PA6 (w/o peptide linkage) → 2 D-galactose + de-Fuc, reducing GlcNAc removed, de-Sia, de-Gal form of PA6 (w/o peptide linkage)  (lysosome)
   Genes: (HGNC:4122 and HGNC:4298 and HGNC:7758 and HGNC:9251) or (HGNC:4298 and HGNC:9251)

6. beta-N-acetylhexosaminidase, lysosomal
   2 water + de-Fuc, reducing GlcNAc removed, de-Sia, de-Gal form of PA6 (w/o peptide linkage) → 2 aldehydo-N-acetyl-D-glucosamine + (alpha-D-mannosyl)2-beta-D-mannosyl-N-acetylglucosamine  (lysosome)
   Genes: (HGNC:4878 and HGNC:4879) or HGNC:4878 or HGNC:4879

7. alpha-mannosidase, lysosomal
   2 water + (alpha-D-mannosyl)2-beta-D-mannosyl-N-acetylglucosamine → 2 D-mannose + beta-1,4-mannose-N-acetylglucosamine  (lysosome)
   Genes: HGNC:6826

8. beta-mannosidase, lysosomal
   water + beta-1,4-mannose-N-acetylglucosamine → aldehydo-N-acetyl-D-glucosamine + D-mannose  (lysosome)
   Genes: HGNC:6831

Genes: HGNC:6826, HGNC:4878, HGNC:4879, HGNC:6831, HGNC:4006, HGNC:4122, HGNC:4298, HGNC:7758, HGNC:9251, HGNC:318